GCA_010669225.1 (dienerlab/2026_strain_course): guanosine deoxyribonucleotides de novo biosynthesis II
Organism: an organism or community that the file does not name
16 reactions and 2 genes.

- ATP + 2'-Deoxy-5-hydroxymethylcytidine-5'-diphosphate ⇌ ADP + 2'-Deoxy-5-hydroxymethylcytidine-5'-triphosphate in the cytosol. ATP:2'-deoxy-5-hydroxymethylcytidine-5'-diphosphate phosphotransferase (EC 2.7.4.6), encoded by CP048627_1_386.
- ATP + UDP ⇌ ADP + UTP in the cytosol. ATP:UDP phosphotransferase (EC 2.7.4.6), encoded by CP048627_1_386.
- H+ + UTP + Formate → H2O + CO2 + dUTP in the cytosol. Anaerobic Uridine desoxribonucleotide-triphosphate reductase (EC 1.1.98.6), encoded by CP048627_1_2311.
- ATP + dUDP ⇌ ADP + dUTP in the cytosol. ATP:dUDP phosphotransferase (EC 2.7.4.6), encoded by CP048627_1_386.
- ATP + GDP ⇌ ADP + GTP in the cytosol. ATP:GDP phosphotransferase (EC 2.7.4.6), encoded by CP048627_1_386.
- ATP + NDP ⇌ ADP + NTP in the cytosol. ATP:nucleoside-diphosphate phosphotransferase (EC 2.7.4.6), encoded by CP048627_1_386.
- ATP + CDP ⇌ ADP + CTP in the cytosol. ATP:CDP phosphotransferase (EC 2.7.4.6), encoded by CP048627_1_386.
- H+ + Formate + CTP → H2O + CO2 + dCTP in the cytosol. Anaerobic Cytosine desoxribonucleotide-triphosphate reductase (EC 1.1.98.6), encoded by CP048627_1_2311.
- ATP + dCDP ⇌ ADP + dCTP in the cytosol. ATP:dCDP phosphotransferase (EC 2.7.4.6), encoded by CP048627_1_386.
- ATP + IDP ⇌ ADP + ITP in the cytosol. ATP:IDP phosphotransferase (EC 2.7.4.6), encoded by CP048627_1_386.
- ATP + dADP ⇌ ADP + dATP in the cytosol. ATP:dADP phosphotransferase (EC 2.7.4.6), encoded by CP048627_1_386.
- ATP + dGDP ⇌ ADP + dGTP in the cytosol. ATP:dGDP phosphotransferase (EC 2.7.4.6), encoded by CP048627_1_386.
- ATP + dTDP ⇌ ADP + TTP in the cytosol. ATP:dTDP phosphotransferase (EC 2.7.4.6), encoded by CP048627_1_386.
- ATP + dIDP ⇌ ADP + dITP in the cytosol. ATP:dIDP phosphotransferase (EC 2.7.4.6), encoded by CP048627_1_386.
- H+ + ATP + Formate → H2O + CO2 + dATP in the cytosol. Anaerobic Adenosine desoxribonucleotide-triphosphate reductase (EC 1.1.98.6), encoded by CP048627_1_2311.
- H+ + Formate + GTP → H2O + CO2 + dGTP in the cytosol. Anaerobic Guanine desoxribonucleotide-triphosphate reductase (EC 1.1.98.6), encoded by CP048627_1_2311.

Genes: CP048627_1_386, CP048627_1_2311